SRR9275136.asm1 (Gibbons-Lab/2021_microbiome_course_data), a genome-scale metabolic model of an organism or community that the file does not name: subsystems with one or two reactions
The model file names no subsystems; reactions are grouped by the subsystem or pathway that their identifiers have in BiGG, VMH, KEGG or MetaCyc, so a group may be only a fragment of its pathway.

Pantothenate and CoA biosynthesis
- 2-Dehydropantoate ⇌ 3-Methyl-2-oxobutanoate + Formaldehyde in the cytosol. 2-dehydropantoate formaldehyde-lyase (3-methyl-2-oxobutanoate-forming) (EC 2.1.2.11, 4.1.2.12), no gene assigned.

Benzoate degradation
- Coenzyme A + 3-Oxoadipyl-CoA → Acetyl-CoA + Succinyl-CoA in the cytosol. 3-oxoadipyl-CoA thiolase (EC 2.3.1.16, 2.3.1.174), no gene assigned.
- 4-Carboxymuconolactone + H+ → 5-Oxo-4,5-dihydrofuran-2-acetate + CO2 in the cytosol. 4 carboxymuconolactone decarboxylase (EC 4.1.1.44), encoded by k141_47_726.

Carbohydrate Metabolism
- Acetate + ATP → Acetyl adenylate + Diphosphate in the cytosol. Acetate CoA ligase AMP-forming, no gene assigned.
- Acetyl adenylate + Coenzyme A ⇌ Acetyl-CoA + AMP in the cytosol. Acetyl adenylate CoA ligase AMP-forming, no gene assigned.

Aminosugars metabolism
- N-Acetyl-D-glucosamine 6-phosphate ⇌ N-Acetyl-D-glucosamine 1-phosphate in the cytosol. Phosphoacetylglucosamine mutase (EC 5.4.2.3), encoded by k141_17_5.

Riboflavin metabolism
- FMN C17H19N4O9P + H2O → Phosphate + Riboflavin C17H20N4O6 in the cytosol. Acid phosphatase (FMN) (EC 3.1.3.102, 3.1.3.2), encoded by k141_36_27 or k141_47_137.
- 2 5 Diamino 6 hydroxy 4 5 phosphoribosylamino pyrimidine + H2O + H+ → 5-Amino-6-(5'-phosphoribosylamino)uracil + Ammonium in the cytosol. Diaminohydroxyphosphoribosylaminopyrimidine deaminase, encoded by k141_47_165.

Selenoamino acid metabolism
- O-Acetyl-L-serine + Selenide → Acetate + Selenocysteine in the cytosol. O3-Acetyl-L-serine acetate-lyase (adding hydrogen sulfide), cytosol (EC 2.5.1.47), encoded by k141_47_254.
- Nicotinamide adenine dinucleotide phosphate - reduced + Selenocysteine → L-Alanine + Nicotinamide adenine dinucleotide phosphate + Selenide in the cytosol. Selenocysteine lyase (nadph), encoded by k141_47_562.

Nucleotides
- DAMP + DATP ⇌ 2 DADP in the cytosol. Adenylate kinase (d form), encoded by k141_47_89.
- ADPglucose + H2O → AMP + D-Glucose 1-phosphate + 2 H+ in the cytosol. ADPglucose diphosphatase (EC 3.6.1.13, 3.6.1.21, 3.6.1.9), encoded by k141_47_470.

Amino acid metabolism: Cysteine and Methionine metabolism
- O Acetyl L homoserine + Hydrogen sulfide → Acetate + L-Homocysteine + H+ in the cytosol. O-aceytlhomoserine thiol lyase, encoded by k141_47_372.

IMP Biosynthesis
- 5-amino-1-(5-phospho-D-ribosyl)imidazole + CO2 ⇌ 5-amino-1-(5-phospho-D-ribosyl)imidazole-4-carboxylate + H+ in the cytosol. Phosphoribosylaminoimidazole carboxylase (EC 4.1.1.21), encoded by k141_47_281 or k141_47_282 or (k141_47_281 and k141_47_282).

Stickland Reaction
- (S)-3-Methyl-2-oxopentanoate + L-Glutamate ⇌ 2-Oxoglutarate + L-Isoleucine in the cytosol. Branched-chain-amino-acid transaminase, encoded by k141_46_84 or k141_47_595.
- 2-Oxoglutarate + D-Alanine ⇌ D-Glutamate + Pyruvate in the cytosol. D-alanine transaminase (EC 2.6.1.21), encoded by k141_41_92.

Glycerolipid metabolism
- D-Glyceraldehyde + H+ + Nicotinamide adenine dinucleotide phosphate - reduced ⇌ Glycerol + Nicotinamide adenine dinucleotide phosphate in the cytosol. Alcohol dehydrogenase  glycerol  NADP (EC 1.1.1.2, 1.1.1.21, 1.1.1.372, 1.1.1.72), encoded by k141_36_193 or k141_41_17 or k141_47_150 or k141_47_66 or k141_47_745.
- ATP + Dihydroxyacetone → ADP + Dihydroxyacetone phosphate + H+ in the cytosol. Dihydroxyacetone kinase (EC 2.7.1.29), encoded by k141_23_33.

Other Amino Acid Metabolism
- Acetamide + H2O → Acetate + Ammonium in the cytosol. Amidase (EC 3.5.1.4), encoded by k141_41_70.
- Choline + Nicotinamide adenine dinucleotide → Betaine aldehyde + H+ + Nicotinamide adenine dinucleotide - reduced in the cytosol. Choline dehydrogenase (EC 1.1.1.1), encoded by k141_47_150 or k141_47_66.

Phenylalanine, tyrosine and tryptophan biosynthesis
- Chorismate + Ammonium → Anthranilate + H2O + H+ + Pyruvate in the cytosol. Anthranilate synthase 2 (EC 4.1.3.27), encoded by k141_46_47 or k141_47_642 or (k141_46_47 and k141_47_642).

Cofactor and Prosthetic Group Biosynthesis, Pantothenate and CoA Biosynthesis
- ATP + H+ + Pantetheine 4'-phosphate → Dephospho-CoA + Diphosphate in the cytosol. ATP:pantetheine-4'-phosphate adenylyltransferase (EC 2.7.7.3), encoded by k141_46_238.

Alanine, aspartate and glutamate metabolism
- L-Aspartate + H+ → L-Alanine + CO2 in the cytosol. Aspartate 4-decarboxylase (EC 4.1.1.12), encoded by k141_43_34.

Cell Envelope Biosynthesis, Cellulose Metabolism
- Cellobiose + H2O → 2 D-Glucose in the periplasm. Beta glucosidase  periplasmic, encoded by k141_43_10.

Cellulose Metabolism
- Cellobiose + Phosphate ⇌ D-Glucose 1-phosphate + D-Glucose in the cytosol. Cellobiose phosphorylase (EC 2.4.1.20), encoded by k141_47_190.

Carbon metabolism
- Carbon monoxide + 2 Oxidized ferredoxin + H2O ⇌ CO2 + 2 Reduced ferredoxin + 2 H+ in the cytosol. MNXR26399, no gene assigned.

Heavy Metal Tolerance
- Copper [cytosol] + H+ [periplasm] + Potassium [periplasm] → Copper [periplasm] + H+ [cytosol] + Potassium [cytosol]. Copper  Cu2  transport out via proton antiport  periplasm, encoded by k141_36_144.

One carbon pool by folate
- 7,8-Dihydrofolate + H+ + Nicotinamide adenine dinucleotide - reduced → Nicotinamide adenine dinucleotide + 5,6,7,8-Tetrahydrofolate in the cytosol. Dihydrofolate reductase (NAD+) (EC 1.5.1.3), encoded by k141_47_135.
- S Aminomethyldihydrolipoylprotein CH6NS2X + 5,6,7,8-Tetrahydrofolate → Dihydrolipolprotein H2S2X + 5,10-Methylenetetrahydrofolate + Ammonium in the cytosol. Glycine cleavage complex (EC 2.1.2.10), encoded by k141_7_16.

Alternate Carbon, Ascorbate and Aldarate Metabolism
- 2,5-diketo-D-gluconate + H+ + Nicotinamide adenine dinucleotide phosphate - reduced → 2-Dehydro-D-gluconate + Nicotinamide adenine dinucleotide phosphate in the cytosol. 2 5 diketo D gluconate reductase, encoded by k141_36_193.
- D-Glucuronate + H2O + Nicotinamide adenine dinucleotide ⇌ D-Glucarate + 2 H+ + Nicotinamide adenine dinucleotide - reduced in the cytosol. Glucoronate dehydrogenase, no gene assigned.

Alternate Carbon and Nitrogen source, D Amino acids Metabolism
- L-Methionine ⇌ D-Methionine in the cytosol. Methionine racemase, no gene assigned.

NAD Metabolism
- Deamino-NAD+ + H2O → AMP + 2 H+ + Nicotinate D-ribonucleotide in the cytosol. Deamino-NAD+ nucleotidohydrolase (EC 3.6.1.22, 3.6.1.9), encoded by k141_7_14.
- ATP + Deamino-NAD+ + L-Glutamine + H2O → AMP + L-Glutamate + H+ + Nicotinamide adenine dinucleotide + Diphosphate in the cytosol. Nicotinate-mononucleotide adenylyltransferase (EC 6.3.5.1), encoded by k141_36_25.

Pyrimidine catabolism
- 5,6-dihydrouracil + Nicotinamide adenine dinucleotide phosphate ⇌ H+ + Nicotinamide adenine dinucleotide phosphate - reduced + Uracil in the cytosol. Dihydrouracil dehydrogenase (NADP) (EC 1.3.1.2), encoded by k141_47_616 or (k141_46_66 and k141_47_616).

Methionine Salvage
- 2,3-diketo-5-methylthio-1-phosphopentane + H2O → 1,2-Dihydroxy-5-(methylthio)pent-1-en-3-one + Phosphate in the cytosol. Enolase-phosphatase E1 (EC 3.1.3.77), no gene assigned.

Fatty Acid Degradation
- ATP + Coenzyme A + Tetradecanoate (n-C14:0) → AMP + Diphosphate + Tetradecanoyl-CoA (n-C14:0CoA) in the cytosol. Fatty acid  CoA ligase  tetradecanoate, encoded by k141_41_28 or k141_47_573 or k141_47_627 or k141_47_632.
- (R)-3-Hydroxybutyryl-CoA + H2O → (R)-3-Hydroxybutanoate + Coenzyme A + H+ in the cytosol. R hydroxy acyl CoA thioesterase  C40, encoded by k141_47_161.

Methane metabolism
- Formate + Nicotinamide adenine dinucleotide → CO2 + Nicotinamide adenine dinucleotide - reduced in the cytosol. Formate dehydrogenase (EC 1.2.1.2), encoded by k141_47_54.

Cholesterol metabolism
- Farnesyl diphosphate + Isopentenyl diphosphate → Geranylgeranyl diphosphate + Diphosphate in the cytosol. Farnesyltranstransferase (EC 2.5.1.29), encoded by k141_36_205 or k141_36_44.

Energy Production and Conversion
- Glyceraldehyde 3-phosphate + Nicotinamide adenine dinucleotide + Phosphate → 3-Phospho-D-glyceroyl phosphate + Nicotinamide adenine dinucleotide - reduced + H+ in the cytosol. Glyceraldehyde-3-phosphate dehydrogenase, encoded by k141_36_108.

Lysine degradation
- Glutaryl-CoA mitochondria ⇌ Crotonoyl-CoA + CO2 + H+ in the cytosol. GCDH, no gene assigned.
- 2 Oxoadipate + Lipoamide + H+ → S-Glutaryldihydrolipoamide + CO2 in the cytosol. OGDE1, no gene assigned.

Glucan Metabolism
- Beta-1,3/1,4-glucan (Barley, n=4, Glc beta1->3,4 Glc) + 3 H2O → 4 D-Glucose in the cytosol. Glucan hydrolysis by beta-1,4- and beta-1,3 glucosidase, encoded by k141_43_10 or k141_43_4.
- Beta-1,3/1,4-glucan (Barley, n=6, Glc beta1->3,4 Glc) + 5 H2O → 6 D-Glucose in the cytosol. Glucan hydrolysis by beta-1,4- and beta-1,3 glucosidase, encoded by k141_43_10 or k141_43_4.

Putative Transporters
- 4-Aminobutanoate [cytosol] + L-Glutamate [extracellular space] ⇌ 4-Aminobutanoate [extracellular space] + L-Glutamate [cytosol]. 4-aminobutyrate/glutamate antiport, encoded by k141_17_3.

Sulfite metabolism
- Mercaptopyruvate + Sulfite → Pyruvate + Thiosulfate in the cytosol. 3-Mercaptopyruvate:Cyanide Sulfurtransferase, no gene assigned.

Citrate cycle (TCA cycle)
- Isocitrate + Nicotinamide adenine dinucleotide ⇌ 2-Oxoglutarate + CO2 + Nicotinamide adenine dinucleotide - reduced in the cytosol. Isocitrate dehydrogenase (NAD) (EC 1.1.1.286, 1.1.1.41), encoded by k141_7_21.

Lipids
- Acetyl-CoA + 17 H+ + 6 Malonyl CoA + 12 Nicotinamide adenine dinucleotide phosphate - reduced → 6 CO2 + 7 Coenzyme A + 5 H2O + 12 Nicotinamide adenine dinucleotide phosphate + Tetradecanoate (n-C14:0) in the cytosol. B-ketoacyl synthetase (n-C14:0) (EC 2.3.1.41), encoded by k141_28_50.

Fatty acid elongation
- Acetyl-CoA + 20 H+ + 7 Malonyl CoA + 14 Nicotinamide adenine dinucleotide phosphate - reduced → 7 CO2 + 8 Coenzyme A + 6 H2O + Hexadecanoate (n-C16:0) + 14 Nicotinamide adenine dinucleotide phosphate in the cytosol. B-ketoacyl synthetase (palmitate, n-C16:0) (EC 2.3.1.41, 2.3.1.85), encoded by k141_28_50.

L-alpha-aminoadipic acid (L-AAA) biosynthesis
- 2-Oxoglutarate + L-Lysine ⇌ L 2 Aminoadipate 6 semialdehyde + L-Glutamate in the cytosol. R00457, no gene assigned.

Laminarine Metabolism
- H2O + Laminaribiose → 2 D-Glucose in the cytosol. Laminaribiase, encoded by k141_43_10 or k141_43_4.

Terpenoid backbone biosynthesis
- 2-C-methyl-D-erythritol 2,4-cyclodiphosphate + Reduced ferredoxin + H+ ⇌ Oxidized ferredoxin + 1-hydroxy-2-methyl-2-(E)-butenyl 4-diphosphate + H2O in the cytosol. MECDPDH4E, encoded by k141_36_208.
- 2-C-methyl-D-erythritol 2,4-cyclodiphosphate + Nicotinamide adenine dinucleotide phosphate - reduced → 1-hydroxy-2-methyl-2-(E)-butenyl 4-diphosphate + H2O + Nicotinamide adenine dinucleotide phosphate in the cytosol. 2C-methyl-D-erythritol 2,4 cyclodiphosphate dehydratase, encoded by k141_36_208.

Mannitol Metabolism
- D-Mannitol + Nicotinamide adenine dinucleotide → D-Fructose + H+ + Nicotinamide adenine dinucleotide - reduced in the cytosol. Mannitol dehydrogenase (fructose) (EC 1.1.1.11, 1.1.1.67), no gene assigned.
- D-Mannitol + Nicotinamide adenine dinucleotide ⇌ H+ + D-Mannose + Nicotinamide adenine dinucleotide - reduced in the cytosol. Mannitol dehydrogenase (EC 1.1.1.255), no gene assigned.

Cofactor biosynthesis: Folate biosynthesis
- 2 H+ + 5,10-Methylenetetrahydrofolate + Nicotinamide adenine dinucleotide phosphate - reduced → 5-Methyltetrahydrofolate + Nicotinamide adenine dinucleotide phosphate in the cytosol. 5, 10 methylenetetrahydrofolate reductase NADPH (EC 1.5.1.20), encoded by k141_47_609.

Nicotinate and nicotinamide metabolism
- H+ + Nicotinate + 5-Phospho-alpha-D-ribose 1-diphosphate ⇌ Nicotinate D-ribonucleotide + Diphosphate in the cytosol. NAPRTase (rev) (EC 2.4.2.11), encoded by k141_46_240.
- L-Aspartate + Nicotinamide adenine dinucleotide → 2 H+ + Iminoaspartate + Nicotinamide adenine dinucleotide - reduced in the cytosol. L-aspartate oxidase (EC 1.4.1.21), no gene assigned.

Channel-type facilitator
- Nitrite [cytosol] ⇌ Nitrite [extracellular space]. Nitrite transport, extracellular, no gene assigned.
- Zinc [extracellular space] → Zinc [cytosol]. Cation Diffusion Facilitator (Cdf) Tcdb:2.A.4.2.3, encoded by k141_47_738.

beta-Alanine metabolism
- L-Carnosine + H2O → Beta-Alanine + L-Histidine in the cytosol. Nalpha-(beta-alanyl)-L-histidine hydrolase IR, encoded by k141_28_63.

Other
- H+ + Ammonia ⇌ Ammonium in the cytosol. Ammomnium proton dissociation, spontaneous (no gene).

NO3 transport
- Nitrate [extracellular space] ⇌ Nitrate [cytosol]. Nitrate transport, extracellular, no gene assigned.

Biomass and maintenance functions
- ATP + H2O → ADP + H+ + Phosphate in the cytosol. Nucleoside-triphosphatase (ATP) (EC 3.6.1.15, 3.6.1.3, 3.6.1.5, 3.6.1.8, 3.6.3.1, 3.6.3.10, 3.6.3.11, 3.6.3.12, 3.6.3.14, 3.6.3.15, 3.6.3.16, 3.6.3.17, 3.6.3.18, 3.6.3.19, 3.6.3.2, 3.6.3.20, 3.6.3.21, 3.6.3.22, 3.6.3.23, 3.6.3.24, 3.6.3.25, 3.6.3.26, 3.6.3.27, 3.6.3.28, 3.6.3.29, 3.6.3.3, 3.6.3.30, 3.6.3.31, 3.6.3.32, 3.6.3.33, 3.6.3.34, 3.6.3.35, 3.6.3.36, 3.6.3.37, 3.6.3.38, 3.6.3.39, 3.6.3.4, 3.6.3.40, 3.6.3.41, 3.6.3.42, 3.6.3.43, 3.6.3.44, 3.6.3.46, 3.6.3.47, 3.6.3.48, 3.6.3.49, 3.6.3.5, 3.6.3.50, 3.6.3.51, 3.6.3.52, 3.6.3.53, 3.6.3.54, 3.6.3.6, 3.6.3.7, 3.6.3.8, 3.6.3.9, 3.6.4.1, 3.6.4.10, 3.6.4.11, 3.6.4.12, 3.6.4.13, 3.6.4.2, 3.6.4.3, 3.6.4.4, 3.6.4.5, 3.6.4.6, 3.6.4.7, 3.6.4.8, 3.6.4.9), encoded by k141_22_29.
- ATP + H2O → ADP + H+ + Phosphate in the cytosol. ATP maintenance requirement (EC 3.6.1.15, 3.6.1.3, 3.6.1.5), no gene assigned.

Ubiquinone and other terpenoid-quinone biosynthesis
- All-trans-Heptaprenyl diphosphate + Isopentenyl diphosphate → All-trans-Octaprenyl diphosphate + Diphosphate in the cytosol. R05611, no gene assigned.

ORN transport
- ATP [cytosol] + H2O [cytosol] + Ornithine [extracellular space] → ADP [cytosol] + H+ [cytosol] + Ornithine [cytosol] + Phosphate [cytosol]. Ornithine transport via ABC system (EC 3.6.3.21), encoded by k141_47_272.

Vitamin B6 metabolism
- 2-Oxoglutarate + Pyridoxamine 5'-phosphate → D-Glutamate + Pyridoxal 5'-phosphate in the cytosol. P52O, no gene assigned.

Aromatic Acid Breakdown
- Phenylacetic acid [extracellular space] ⇌ Phenylacetic acid [periplasm]. Phenylacetic acid transport via outer membrane porin, no gene assigned.

TCA cycle
- ATP + Bicarbonate + Pyruvate → ADP + H+ + Oxaloacetate + Phosphate in the cytosol. Pyruvate carboxylase (EC 6.4.1.1), encoded by k141_47_2.
- Dihydrolipoamide + Nicotinamide adenine dinucleotide → H+ + Lipoamide + Nicotinamide adenine dinucleotide - reduced in the cytosol. Pyruvate dehydrogenase (dihydrolipoamide dehydrogenase) reversible (EC 1.8.1.4), encoded by k141_28_61.

Phenylalanine metabolism
- H2O + O2 + Phenethylamine → Hydrogen peroxide + Ammonium + Phenylacetaldehyde in the cytosol. Phenethylamine oxidase (EC 1.4.3.21, 1.4.3.22, 1.4.3.4, 1.4.3.6), no gene assigned.

Aromatic Compounds Degradation, Phenylacetyl CoA Catabolom
- Phenylethyl alcohol + Pyrroloquinoline-quinone + H+ → Phenylacetaldehyde + Reduced pyrroloquinoline-quinone in the periplasm. PhenylethylalcoholPQQ oxidoreductase, no gene assigned.

Pyruvate metabolism/TCA Reactions
- Bicarbonate + Phosphoenolpyruvate → Oxaloacetate + Phosphate in the cytosol. Phosphoenolpyruvate carboxylase, encoded by k141_46_34.

Calvin cycle/Pentose phosphate pathway
- D-Fructose 6-phosphate + Phosphate → Acetyl phosphate + D-Erythrose 4-phosphate + H2O in the cytosol. Phosphoketolase (fructose-6-phosphate utilizing), encoded by k141_47_535.

Propanoate metabolism
- ATP + Bicarbonate + Propanoyl-CoA → ADP + H+ + (S)-Methylmalonyl-CoA + Phosphate in the cytosol. Propionyl-CoA carboxylase (EC 6.4.1.3), encoded by k141_47_3 or (k141_47_2 and k141_47_3).

Inorganic polyphosphates metabolism
- 47 GDP + Polyphosphate 50 → 47 GTP + Inorganic triphosphate in the cytosol. Polyphosphate utilization  GDP dependent, encoded by k141_46_146.
- 47 ATP + Inorganic triphosphate ⇌ 47 ADP + Polyphosphate 50 in the cytosol. Polyphosphate kinase  PolyP synthesis, encoded by k141_46_146.

CoA Biosynthesis
- D-4'-Phosphopantothenate + ATP + L-Cysteine → N-((R)-4-Phosphopantothenoyl)-L-cysteine + AMP + H+ + Diphosphate in the cytosol. 4'-Phosphopantothenate:L-cysteine ligase (EC 6.3.2.5), encoded by k141_47_241.

Translation
- Alpha-D-Ribose 5-phosphate + Uracil → H2O + Pseudouridine 5 phosphate in the cytosol. Pseudouridylate synthase, encoded by k141_36_167 or k141_47_237.

Raffinose Metabolism
- H2O + Raffinose → D-Fructose + Melibiose in the cytosol. Raffinose hydrolyzing enzyme (EC 3.2.1.26), encoded by k141_36_201.

Alternate Carbon source
- H2O + Raffinose → D-Fructose + Melibiose in the periplasm. Raffinose hydrolase (EC 3.2.1.26), encoded by k141_36_201.

Oxidoreduction of electron transfer metabolites
- H+ + Nicotinamide adenine dinucleotide phosphate - reduced + Succinyl-CoA ⇌ Coenzyme A + Nicotinamide adenine dinucleotide phosphate + Succinic semialdehyde in the cytosol. Succinyl-coA reductase (NADPH) (EC 1.2.1.76), encoded by k141_47_66.

Phosphate and sulfur
- 3 H2O + Hydrogen sulfide + 3 Nicotinamide adenine dinucleotide phosphate ⇌ 5 H+ + 3 Nicotinamide adenine dinucleotide phosphate - reduced + Sulfite in the cytosol. Sulfite reductase  NADPH2 (EC 1.8.1.2), no gene assigned.

Thiamin Biosynthesis
- L-Cysteine + 1-deoxy-D-xylulose + L-Tyrosine → 4-Hydroxy-benzyl alcohol + 4-Methyl-5-(2-hydroxyethyl)-thiazole + CO2 + H2O + 2 H+ + Ammonium + Pyruvate in the cytosol. THZSN, encoded by k141_46_108.

Tryptophan metabolism
- 2-Oxoglutarate + L-Tryptophan ⇌ L-Glutamate + Indolepyruvate in the cytosol. Tryptophan transaminase (EC 2.6.1.27), encoded by k141_43_34 or k141_46_208 or k141_46_257 or k141_47_701.

Aminosugar metabolism
- H2O + UDP-N-acetyl-D-glucosamine ⇌ N-Acetyl-D-mannosamine + H+ + UDP in the cytosol. UDP-N-acetyl-D-glucosamine 2-epimerase (Hydrolysis) (EC 3.2.1.183, 5.1.3.14, 5.1.3.7), encoded by k141_47_187.
- UDP-N-acetyl-D-glucosamine ⇌ UDP-N-acetyl-D-galactosamine in the cytosol. UDP-N-acetylglucosamine 4-epimerase (EC 5.1.3.2, 5.1.3.7), encoded by k141_47_138.

Peptidoglycan Metabolism
- Undecaprenyl-diphospho-N-acetylmuramoyl-L-alanyl-gamma-D-glutamyl-L-lysyl-D-alanyl-D-alanine + UDP-N-acetyl-D-glucosamine → H+ + Undecaprenyl-diphospho-N-acetylmuramoyl-(N-acetylglucosamine)-L-alanyl-gamma-D-glutamyl-L-lysyl-D-alanyl-D-alanine + UDP in the cytosol. UDP-N-acetylglucosamine-N-acetylmuramyl-(pentapeptide)pyrophosphoryl-undecaprenol N-acetylglucosamine transferase (EC 2.4.1.227), encoded by k141_36_129.

Coenzymes and prosthetic groups
- 5-amino-1-(5-phospho-D-ribosyl)imidazole + H2O → 4-Amino-5-hydroxymethyl-2-methylpyrimidine + Glycolaldehyde + 0.5 O2 + Phosphate in the cytosol. 4 amino 5 hydroxymethyl 2 methylpyrimidine synthetase, no gene assigned.